One subsystem of Path2Models BMID000000142038, a genome-scale metabolic model of Blochmannia vafer (strain BVAF): 5 reactions and 4 genes.
The model assigns no subsystems; reactions are grouped by the KEGG pathway of their KEGG reaction, so a group may be only a fragment of its pathway. Arrows are two-way because the pipeline did not curate directions.

1. R07765, EC 1.3.1.93
   H(+) + NADH(2-) + (2E)-Octadecenoyl-[acp] <=> Octadecanoyl-[acyl-carrier protein] + NAD(+)  (intracellular)
   Genes: BVAF_425

2. R07764, EC 4.2.1.134
   H2O + (2E)-Octadecenoyl-[acp] <=> 3-Hydroxyoctadecanoyl-[acp]  (intracellular)
   Genes: BVAF_285

3. R07763, EC 1.1.1.100
   H(+) + 3-Oxostearoyl-[acp] + NADPH <=> 3-Hydroxyoctadecanoyl-[acp] + NADP(+)  (intracellular)
   Genes: BVAF_407

4. R07759, EC 1.1.1.-, 1.1.1.211, 1.1.1.330
   H(+) + 3-oxooctadecanoyl-CoA(4-) + NADPH <=> 3-hydroxyoctadecanoyl-CoA(4-) + NADP(+)  (intracellular)
   Genes: BVAF_407

5. R07762, EC 2.3.1.179, 2.3.1.199, 2.3.1.41
   CO(2) + 3-Oxostearoyl-[acp] + holo-[acyl-carrier protein] <=> carboxyacetyl-[acyl-carrier protein] + palmitoyl-[acyl-carrier protein]  (intracellular)
   Genes: BVAF_499

Genes: BVAF_425, BVAF_285, BVAF_407, BVAF_499

Subsystem: Biosynthesis of unsaturated fatty acids